Lactobacillus buchneri NRRL B-30929 (Tjmoutinho/Lactobacillus): superpathway of chorismate metabolism
Organism: Lentilactobacillus buchneri NRRL B-30929
3 reactions and 1 gene.
The model file names no subsystems; reactions are grouped by the subsystem or pathway that their identifiers have in BiGG, VMH, KEGG or MetaCyc, so a group may be only a fragment of its pathway.

reaction | equation | compartment | EC | gene rule | PMID
GTP 7,8-8,9-dihydrolase | H2O + GTP => Formate + H+ + 7,8-Dihydroneopterin 3'-triphosphate | cytosol | 3.5.4.16 | 511437_._3_._peg_._1185 | -
1,4-dihydroxy-2-naphthoate octaprenyltransferase | 1-4-Dihydroxy-2-naphthoate + Farnesylfarnesylgeraniol => CO2 + PPi + 2-Demethylmenaquinol 8 | cytosol | 2.5.1.74 | - | -
S-adenosylmethione:2-demthylmenaquinole methyltransferase (menaquinone 8) | S-Adenosyl-L-methionine + 2-Demethylmenaquinol 8 => S-Adenosyl-homocysteine + H+ + Menaquinol 8 | cytosol | 2.1.1.163 | - | -